One carbon pool by folate in an organism or community that the file does not name
Subsystem of SRR9220428.asm1 (Gibbons-Lab/2021_microbiome_course_data), a genome-scale metabolic model of an organism or community that the file does not name. It holds 3 reactions and 5 genes.
The model file names no subsystems; reactions are grouped by the subsystem or pathway that their identifiers have in BiGG, VMH, KEGG or MetaCyc, so a group may be only a fragment of its pathway.

1. Dihydrofolate reductase (NAD+) (DHFR2i), EC 1.5.1.3
   7,8-Dihydrofolate + H+ + Nicotinamide adenine dinucleotide - reduced -> Nicotinamide adenine dinucleotide + 5,6,7,8-Tetrahydrofolate  (cytosol)
   Genes: k141_179_166 or k141_56_88
   KEGG R00936; MetaNetX MNXR97402

2. Glycine cleavage complex (GCCb), EC 2.1.2.10
   S Aminomethyldihydrolipoylprotein CH6NS2X + 5,6,7,8-Tetrahydrofolate -> Dihydrolipolprotein H2S2X + 5,10-Methylenetetrahydrofolate + Ammonium  (cytosol)
   Genes: k141_50_68 or (k141_50_67 and k141_50_68)
   KEGG R04125; MetaNetX MNXR100068

3. FGFT_1
   N1-(5-Phospho-D-ribosyl)glycinamide + H2O + 5,10-Methenyltetrahydrofolate -> N2-Formyl-N1-(5-phospho-D-ribosyl)glycinamide + 2 H+ + 5,6,7,8-Tetrahydrofolate  (cytosol)
   Genes: k141_99_219

Genes: k141_179_166, k141_56_88, k141_99_219, k141_50_68, k141_50_67